2015_07_24_model (marichards/methanococcus): Methanofuran Biosynthesis
Organism: an organism or community that the file does not name
7 reactions and 2 genes.

- H + L-Tyrosine → CO2 + Tyramine in the cytosol. L-Tyrosine carboxylase (EC 4.1.1.25, 4.1.1.28), encoded by mmp0131.
- ATP + L-Glutamate + Tyramine → H + Phosphate + ADP + gamma-Glutamyl-tyramine in the cytosol. Tyramine-glutamate ligase, no gene assigned.
- gamma-Glutamyl-tyramine + 5-(aminomethyl)-3-furanmethanol-pyrophosphate → PPi + 4((4-(2-aminoethyl)phenoxy)methyl)-2-furanmethanamine in the cytosol. 5-(aminomethyl)-3-furanmethanol-pyrophosphate condensation, no gene assigned.
- 3 L-Glutamate + H2 + 4((4-(2-aminoethyl)phenoxy)methyl)-2-furanmethanamine → 2 H2O + 2 NH3 + Methanofuran in the cytosol. Methanofuran synthase, no gene assigned.
- Glycerone-phosphate + Glyceraldehyde3-phosphate → H + 2 H2O + Phosphate + 4-(hydroxymethyl)-2-furancarboxaldehyde-phosphate in the cytosol. Tyramine-glutamate ligase, encoded by mmp0708.
- L-Alanine + 4-(hydroxymethyl)-2-furancarboxaldehyde-phosphate → Pyruvate + 5-(aminomethyl)-3-furanmethanol-phosphate in the cytosol. 4-HCF-P:alanine aminotransferase, no gene assigned.
- ATP + 5-(aminomethyl)-3-furanmethanol-phosphate → ADP + 5-(aminomethyl)-3-furanmethanol-pyrophosphate in the cytosol. 5-(aminomethyl)-3-furanmethanol-phosphate phosphorylase, no gene assigned.